One subsystem of AGORA2 Staphylococcus epidermidis VCU126, a genome-scale metabolic model of Staphylococcus epidermidis VCU126, version 2.01: 13 reactions and 19 genes.

- ATP + 5-Phospho-alpha-D-ribose 1-diphosphate => Diphosphate + 1-(5-Phosphoribosyl)-ATP in the cytosol. ATP phosphoribosyltransferase (EC 2.4.2.17), encoded by 904342.3.1405_1.peg or 904342.3.1406_2.peg. MetaNetX MNXR68424.
- H2O + 1-(5-Phosphoribosyl)-ATP => H+ + Diphosphate + 1-(5-Phosphoribosyl)-AMP in the cytosol. phosphoribosyl-ATP pyrophosphatase (EC 3.6.1.31), encoded by 904342.3.1399_5_4.peg. MetaNetX MNXR4426.
- H2O + 1-(5-Phosphoribosyl)-AMP => 1-(5-Phosphoribosyl)-5-[(5-phosphoribosylamino)methylideneamino]imidazole-4-carboxamide in the cytosol. phosphoribosyl-AMP cyclohydrolase (EC 3.5.4.19), encoded by 904342.3.1399_5_4.peg. MetaNetX MNXR4424.
- 1-(5-Phosphoribosyl)-5-[(5-phosphoribosylamino)methylideneamino]imidazole-4-carboxamide <=> 5-[(5-phospho-1-deoxyribulos-1-ylamino)methylideneamino]-1-(5-phosphoribosyl)imidazole-4-carboxamide in the cytosol. 1-(5-phosphoribosyl)-5-[(5-phosphoribosylamino)methylideneamino)imidazole-4-carboxamide isomerase (EC 5.3.1.16), encoded by 904342.3.1401_6.peg. MetaNetX MNXR4439.
- L-glutamine + 5-[(5-phospho-1-deoxyribulos-1-ylamino)methylideneamino]-1-(5-phosphoribosyl)imidazole-4-carboxamide => 5-Amino-1-(5-Phospho-D-ribosyl)imidazole-4-carboxamide + D-erythro-1-(Imidazol-4-yl)glycerol 3-phosphate + L-glutamate + H+ in the cytosol. Imidazole-glycerol-3-phosphate synthase (EC 2.4.2.-), encoded by 904342.3.1402_7.peg. MetaNetX MNXR31741.
- D-erythro-1-(Imidazol-4-yl)glycerol 3-phosphate => H2O + 3-(Imidazol-4-yl)-2-oxopropyl phosphate in the cytosol. imidazoleglycerol-phosphate dehydratase (EC 4.2.1.19), encoded by 904342.3.1403_8.peg. MetaNetX MNXR3090.
- N-Formimidoyl-L-glutamate + H2O + H+ => Formamide + L-glutamate in the cytosol. formimidoylglutamase (EC 3.5.3.8), encoded by SEVCU126_RS07230 or SEVCU126_RS02375. MetaNetX MNXR33152.
- H2O + L-Histidinol + 2 NAD+ => 3 H+ + L-histidine + 2 NADH in the cytosol. histidinol dehydrogenase (EC 1.1.1.23), encoded by 904342.3.1404_15.peg. MetaNetX MNXR2968.
- L-Histidinol + NAD+ <=> H+ + L-Histidinal + NADH in the cytosol. L-histidinol:NAD+ oxidoreductase, encoded by (SEVCU126_RS04200 or hisD) or (SEVCU126_RS04200 or hisD). MetaNetX MNXR58251.
- H2O + L-Histidinal + NAD+ => 2 H+ + L-histidine + NADH in the cytosol. L-histidinal:NAD+ oxidoreductase, encoded by (hisD or SEVCU126_RS04200) or (SEVCU126_RS04200 or hisD). MetaNetX MNXR59227.
- H2O + imidazole-4-acetaldehyde + NAD+ => 2 H+ + imidazol-4-ylacetate + NADH in the cytosol. Imidazole Acetaldeyde Dehydrogenase (EC 1.2.1.3), encoded by SEVCU126_RS01510 or SEVCU126_RS04030 or EQW00_RS04705 or WP_002469543.1 or EQW00_RS04095 or WP_002456688.1. Rhea 31062; KEGG R04065; MetaNetX MNXR95745.
- H2O + Indole-3-acetamide => indole-3-acetate + Ammonium in the cytosol. iad[c] amidohydrolase (EC 3.5.1.4), encoded by SEVCU126_RS05245. MetaNetX MNXR81679.
- H2O + N-Formyl-L-aspartate <=> L-aspartate + Formate in the cytosol. N-Formyl-L-aspartate amidohydrolase, encoded by SEVCU126_RS04040.

Subsystem: Histidine metabolism